# De Novo Triacylglycerol Biosynthesis TG(18:2(9Z,12Z)/18:4(6Z,9Z,12Z,15Z)/20:2(11Z,14Z)) (SMP0033239, PW034141)

Organism: Homo sapiens
Category: Metabolic

## Summary
A triglyceride (TG, triacylglycerol, TAG, or triacylglyceride) is an ester derived from glycerol and three fatty acids. Triglycerides are the main constituents of body fat in humans and other animals, as well as vegetable fat. They are also present in the blood to enable the bidirectional transference of adipose fat and blood glucose from the liver, and are a major component of human skin oils. (Wikipedia) De novo biosynthesis of triglycerides is also known as the phosphatidic acid pathway, and it is mainly associated with the liver and adipose tissue. All membrane-localized enzymes are coloured dark green in the image. First, dihydroxyacetone phosphate (or glycerone phosphate) from glycolysis is used by the cytosolic enzyme glycerol-3-phosphate dehydrogenase [NAD(+)] to synthesize sn-glycerol 3-phosphate. Second, the mitochondrial outer membrane enzyme glycerol-3-phosphate acyltransferase esterifies an acyl-group to the sn-1 position of sn-glycerol 3-phosphate to form 1-acyl-sn-glycerol 3-phosphate (lysophosphatidic acid or LPA). The next three steps are localized to the endoplasmic reticulum membrane. The enzyme 1-acyl-sn-glycerol-3-phosphate acyltransferase converts LPA into phosphatidic acid (1,2-diacyl-sn-glycerol 3-phosphate) by esterifying an acyl-group to the sn-2 position of the glycerol backbone. Next, magnesium-dependent phosphatidate phosphatase catalyzes the conversion of phosphatidic acid into diacylglycerol. Last, the enzyme diacylglycerol O-acyltransferase synthesizes triacylglycerol from diacylglycerol and a fatty acyl-CoA.

## Steps
1. NADH + Dihydroxyacetone phosphate + Hydrogen Ion => NAD + Glycerol 3-phosphate; catalyst: Glycerol-3-phosphate dehydrogenase [NAD(+)], cytoplasmic (GPD1)
2. Linoleoyl-CoA + Glycerol 3-phosphate => Coenzyme A + LPA(18:2(9Z,12Z)/0:0); catalyst: Glycerol-3-phosphate acyltransferase 1, mitochondrial (GPAM)
3. LPA(18:2(9Z,12Z)/0:0) + Stearidonoyl-CoA => Coenzyme A + PA(18:2(9Z,12Z)/18:4(6Z,9Z,12Z,15Z)); catalyst: 1-acyl-sn-glycerol-3-phosphate acyltransferase alpha (AGPAT1)
4. Water + PA(18:2(9Z,12Z)/18:4(6Z,9Z,12Z,15Z)) => DG(18:2(9Z,12Z)/18:4(6Z,9Z,12Z,15Z)/0:0) + Phosphate; catalyst: Phosphatidate phosphatase LPIN1 (LPIN1)
5. DG(18:2(9Z,12Z)/18:4(6Z,9Z,12Z,15Z)/0:0) + Eicosadienoyl-CoA => Coenzyme A + TG(18:2(9Z,12Z)/18:4(6Z,9Z,12Z,15Z)/20:2(11Z,14Z)); catalyst: Diacylglycerol O-acyltransferase 1 (DGAT1)

## Linked pathways
Glycolysis via Dihydroxyacetone phosphate

## Proteins
Glycerol-3-phosphate acyltransferase 1, mitochondrial (GPAM, Q9HCL2); Glycerol-3-phosphate dehydrogenase [NAD(+)], cytoplasmic (GPD1, P21695); 1-acyl-sn-glycerol-3-phosphate acyltransferase alpha (AGPAT1, Q99943); Diacylglycerol O-acyltransferase 1 (DGAT1, O75907); Phosphatidate phosphatase LPIN1 (LPIN1, Q14693)

## Metabolites
Coenzyme A; DG(18:2(9Z,12Z)/18:4(6Z,9Z,12Z,15Z)/0:0); Dihydroxyacetone phosphate; Eicosadienoyl-CoA; Glycerol 3-phosphate; Hydrogen Ion; LPA(18:2(9Z,12Z)/0:0); Linoleoyl-CoA; NAD; NADH; PA(18:2(9Z,12Z)/18:4(6Z,9Z,12Z,15Z)); Phosphate; Stearidonoyl-CoA; TG(18:2(9Z,12Z)/18:4(6Z,9Z,12Z,15Z)/20:2(11Z,14Z)); Water

## References
PMID 18238778, PMID 21873652, PMID 16214399, PMID 8944226, PMID 24549054, PMID 7772607, PMID 14702039, PMID 17974005